beta-Alanine metabolism in Mus musculus
Subsystem of RAW264_7 (rutaolta/scientific_python), a genome-scale metabolic model of Mus musculus. It holds 5 reactions and 9 genes.

reaction | equation | compartment | EC | gene rule | PMID
APAT2rm: 3-Aminopropanoate:2-oxoglutarate aminotransferase (m) | 2-Oxoglutarate + beta-Alanine <-> L-Glutamate + Malonate semialdehyde | mitochondrion | 2.6.1.19, 2.6.1.55 | (Abat) or (Abat) | -
SPMDOX: Spermidine:(acceptor) oxidoreductase | H2O + O2 + Spermidine -> 1;3-Diaminopropane + 4-Aminobutanal + Hydrogen peroxide | cytoplasm | - | - | -
13DAMPPOX: 1,3-Diaminopropane:oxygen oxidoreductase (deaminating) | 1;3-Diaminopropane + H2O + O2 -> beta-Aminopropion aldehyde + Hydrogen peroxide + Ammonium | cytoplasm | - | (Aoc3) or (Aoc1) or (Aoc2) or (Aoc2) | -
BAMPPALDOX: Beta-Aminopropion aldehyde NAD+ oxidoreductase | beta-Aminopropion aldehyde + H2O + NAD+ -> beta-Alanine + 2 H+ + NADH | cytoplasm | - | (Aldh1a2) or (Aldh7a1) or (Aldh1a1) or (Aldh3a2) or (Aldh1a2) or (Aldh9a1) or (Aldh1a2) | -
ABUTD: Aminobutyraldehyde dehydrogenase | 4-Aminobutanal + H2O + NAD+ -> 4-Aminobutanoate + 2 H+ + NADH | cytoplasm | 1.2.1.-, 1.2.1.19, 1.2.1.3 | Aldh9a1 | -

Genes: Aoc3, Aoc1, Aoc2, Aldh9a1, Abat, Aldh1a2, Aldh7a1, Aldh1a1, Aldh3a2